One subsystem of AGORA2 Streptococcus pneumoniae GA05248, a genome-scale metabolic model of Streptococcus pneumoniae GA05248, version 2.01: 7 reactions and 7 genes.

- dCMP + H2O + H+ <=> dUMP + Ammonium in the cytosol. DCMP Deaminase (EC 3.5.4.12), encoded by CN49_RS08255. Rhea 22927; KEGG R01663; MetaNetX MNXR97185.
- Deoxycytidine + H2O + H+ => Deoxyuridine + Ammonium in the cytosol. Deoxycytidine Deaminase (EC 3.5.4.5), encoded by CN49_RS06175. Rhea 13436; KEGG R02485; MetaNetX MNXR97207.
- (S)-dihydroorotate + NAD+ => H+ + NADH + Orotate in the cytosol. NAD dependent dihydoorotic acid dehydrogenase, encoded by 760749.3.732_10.peg or 760749.3.733_11.peg.
- dUTP + H2O => dUMP + H+ + Diphosphate in the cytosol. DUTP Diphosphatase (EC 3.6.1.-, 3.6.1.23, 3.6.1.9), encoded by CN49_RS03305. Rhea 10251; KEGG R02100; MetaNetX MNXR97822.
- Cytidine + H2O + H+ => Ammonium + Uridine in the cytosol. Cytidine Deaminase (EC 3.5.4.5), encoded by CN49_RS06175. Rhea 16072; KEGG R01878; MetaNetX MNXR97039.
- phosphate + Uridine <=> alpha-D-Ribose 1-phosphate + uracil in the cytosol. Pyrimidine-Nucleoside Phosphorylase (Uracil) (EC 2.4.2.2, 2.4.2.3), encoded by CN49_RS06165 or CN49_RS03535. Rhea 24391; KEGG R01876; MetaNetX MNXR103377.
- cytosine + alpha-D-Ribose 1-phosphate <=> Cytidine + phosphate in the cytosol. pyrimidine nucleoside phosphorylase cytosine (EC 2.4.2.2), encoded by CN49_RS06165. MetaNetX MNXR4547.

Genes: CN49_RS06175, CN49_RS08255, 760749.3.732_10.peg, 760749.3.733_11.peg, CN49_RS03305, CN49_RS06165, CN49_RS03535

Subsystem: Pyrimidine catabolism